34062.3 (emmamglass/ProbioticsAndWomensHealth): Methane metabolism
Organism: Faucicola osloensis
11 reactions and 11 genes.
The model file names no subsystems; reactions are grouped by the subsystem or pathway that their identifiers have in BiGG, VMH, KEGG or MetaCyc, so a group may be only a fragment of its pathway.
The model names genes by KEGG entries, such as scl:sce0475. These are probably homologs, not this organism's own genes.

- S-(Hydroxymethyl)glutathione + NAD ⇌ S-Formylglutathione + NADH + H+ in the cytosol. RXN-2962 (EC 1.-.-.-, 1.1.1.284), encoded by scl:sce0475 or mos:AXE82_08300.
- H2O + S-Formylglutathione ⇌ GSH + Formate + H+ in the cytosol. S-FORMYLGLUTATHIONE-HYDROLASE-RXN (EC 3.1.2.12), encoded by mos:AXE82_08295.
- NADP + Formate → NADPH + CO2 in the cytosol. Formate dehydrogenase (NADP+) (EC 1.17.1.10, 1.2.1.43), encoded by dgi:Desgi_3847.
- D-arabino-6-Phospho-hex-3-ulose ⇌ D-fructose-6-phosphate in the cytosol. D-Arabino-Hex-3-Ulose-6-Phosphate Isomerase (EC 5.3.1.27), encoded by mzi:HWN40_01805.
- D-fructose-1,6-bisphosphate + H2O ⇌ Phosphate + D-fructose-6-phosphate in the cytosol. Fructose-1,6-Bisphosphatase, Putative / D-Fructose-1,6-Bisphosphate 1-Phosphohydrolase, Putative / Fbpase, Putative (EC 3.1.3.11), encoded by mos:AXE82_00555.
- Methanamine + L-Glutamate ⇌ N-Methyl-L-glutamate + NH3 in the cytosol. Methylamine:L-glutamate N-methyltransferase (EC 2.1.1.21), encoded by tee:Tel_14685.
- H4MPT + L-Serine ⇌ 5,10-Methylenetetrahydromethanopterin + H2O + Glycine in the cytosol. 5,10-methylenetetrahydromethanopterin:glycine hydroxymethyltransferase (EC 2.1.2.-, 2.1.2.1), encoded by mos:AXE82_05925.
- 10-[(2S,3S,4R)-5-{[(1S)-1-carboxylatoethyl phosphonato]oxy}-2,3,4-trihydroxypentyl]-8-hydroxy- 2,4-dioxo-2H,3H,4H,10H-pyrimido[4,5-b]quinolin-3-ide + L-Glutamate + GTP → Coenzyme F420-1 + Phosphate + GDP + H+ in the cytosol. L-glutamate:coenzyme F420-0 ligase (GDP-forming) (EC 6.3.2.31), encoded by sauo:BV401_19200.
- Coenzyme F420-1 + L-Glutamate + GTP → Coenzyme F420 + Phosphate + GDP + H+ in the cytosol. L-glutamate:coenzyme F420-1 ligase (GDP-forming) (EC 6.3.2.34), encoded by sauo:BV401_19200.
- Glycerone-phosphate + Glyceraldehyde3-phosphate ⇌ D-fructose-1,6-bisphosphate in the cytosol. Fructose-Bisphosphate Aldolase, Putative (EC 4.1.2.13), encoded by mos:AXE82_01010.
- CO2 + 3 H+ + Reducedferredoxin ⇌ H2O + CO + Oxidizedferredoxin in the cytosol. carbon-monoxide,water:ferredoxin oxidoreductase (EC 1.2.7.4), encoded by mmp:MMP1502.

Genes: scl:sce0475, mos:AXE82_08300, mos:AXE82_00555, mzi:HWN40_01805, tee:Tel_14685, mos:AXE82_05925, sauo:BV401_19200, mos:AXE82_01010, dgi:Desgi_3847, mos:AXE82_08295, mmp:MMP1502